AGORA2 Streptococcus agalactiae MRI Z1 202, a genome-scale metabolic model of Streptococcus agalactiae MRI Z1 202: subsystems with one or two reactions

Benzoate degradation
1. 4-oxalocrotonate tautomerase (2HMCOXT), EC 5.3.2.6
   2-Hydroxymuconate <=> 4-Oxalocrotonate  (cytosol)
   Genes: SAG0115_RS0103715
2. 4-carboxymuconolactone decarboxylase (CMLDC), EC 4.1.1.44
   2-Carboxy-2,5-dihydro-5-oxofuran-2-acetate + H+ => 5-Oxo-4,5-dihydrofuran-2-acetate + CO2  (cytosol)
   Genes: WP_000660664.1 or SAG0115_RS0105585

Zeatin biosynthesis
1. 2-Isopentenyl-diphosphate:ATP delta2-isopentenyltransferase (2IPDPIPT)
   ATP + Dimethylallyl diphosphate + H+ <=> Isopentenyladenosine-5-triphosphate + Diphosphate  (cytosol)
   Genes: SAG0115_RS0104175 or WP_000690163.1
2. 2-Isopentenyl-diphosphate:ADP delta2-isopentenyltransferase (IPDPIPT)
   ADP + Dimethylallyl diphosphate + H+ <=> Isopnetenyladenosine-5-diphosphate + Diphosphate  (cytosol)
   Genes: SAG0115_RS0104175 or WP_000690163.1

Toluene degradation
1. (3S)-3-Hydroxyacyl-CoA:NAD+ oxidoreductase (3HACOAOR)
   (Hydroxymethylphenyl)succinyl-CoA + NAD+ <=> Benzoylsuccinyl-CoA + H+ + NADH  (cytosol)
   Genes: SAG0115_RS0108910
2. 4-Carboxymethyl-4-methylbut-2-en-1,4-olide methylmutase (CMMBMM)
   4-Methylmuconolactone <=> 3-Methylmuconolactone  (cytosol)
   Genes: WP_001875905.1

Carbon fixation pathways in prokaryotes
1. 3-Hydroxypropionyl-CoA hydro-lyase (3HPCOAHL)
   3-hydroxypropanoyl-CoA(4-) <=> H2O + acryloyl-CoA(4-)  (cytosol)
   Genes: WP_000667365.1

Aminobenzoate degradation
1. 4-Nitrophenyl phosphate phosphohydrolase (4NTPPH2), EC 3.1.3.1, 3.1.3.2, 3.1.3.41
   4-nitrophenyl phosphate(2-) + H2O => H+ + phosphate + 4-Hydroxynitrobenzene, p-Nitrophenol  (cytosol)
   Genes: QOR44_RS06790
2. Mandelonitrile benzaldehyde-lyase (MNBZALDL)
   Benzaldehyde cyanohydrin <=> Benzaldehyde + hydrogen cyanide  (cytosol)
   Genes: WP_000934330.1

Plant polysaccharide degradation
1. UDP-apiose:apigenin 7-O-beta-D-glucoside 2-O-beta-D-apiofuranosyltransferase (ABGAFT)
   Apigenin 7-O-beta-D-glucoside + UDP-apiose <=> Apigenin 7-O-[beta-D-apiosyl-(1->2)-beta-D-glucoside] + H+ + UDP  (cytosol)
   Genes: SAG0115_RS0101005
2. Digalacturonate hydrolase (DGNTH)
   Digalacturonate + H2O <=> 2 D-Galacturonate  (cytosol)
   Genes: SAG0115_RS0106850

N-glycan degradation
1. CMP-N-acetylneuraminate:alpha-N-acetylneuraminyl-2,3-beta-D-galactoside alpha-2,8-N-acetylneuraminyltransferase (ANANBGANANT)
   CMP-N-acetyl-beta-neuraminate(2-) + alpha-N-acetylneuraminosyl-(2->3)-beta-D-galactosyl-(1->4)-beta-D-glucosylceramide(1-) <=> CMP + GD3 + H+  (cytosol)
   Genes: SAG0115_RS0101400
2. CMP-N-acetylneuraminate:alpha-N-acetylneuraminyl-2,3-beta-D-galactoside alpha-2,8-N-acetylneuraminyltransferase (ANANGAANT)
   alpha-N-Acetylneuraminyl-2,3-beta-D-galactosyl-R + CMP-N-acetyl-beta-neuraminate(2-) <=> alpha-N-Acetylneuraminyl-2,8-alpha-N-acetylneuraminyl-2,3-beta-D- galactosyl-R + CMP + H+  (cytosol)
   Genes: SAG0115_RS0101400

Ascorbate and aldarate metabolism
1. L-ascorbate 6-phosphate lactonase (ASCBPL), EC 3.1.1.-
   L-ascorbate-6-phosphate + H2O => 3-keto-L-gulonate-6-phosphate + H+  (cytosol)
   Genes: SAG0115_RS0106495
2. galactarate dehydratase (GALCTD), EC 4.2.1.42
   D-Galactarate => 5-Dehydro-4-deoxy-D-glucarate + H2O  (cytosol)
   Genes: SAG0115_RS0100330 or SAG0115_RS0105720 or WP_000277598.1

Biotin metabolism
1. biotin-carboxyl-carrier-protein:carbon-dioxide ligase (ADP-forming) (BTNCLi)
   Holocarboxylase (biotin covalent bound to Lys residue of apoC) + ATP + Bicarbonate => ADP + Carboxybiotin-carboxyl-carrier protein + H+ + phosphate  (cytosol)
   Genes: (unknown gene and SAG0115_RS0100780 and SAG0115_RS0100770 and SAG0115_RS0102575) or WP_001048172.1
2. Biotin synthase (BTS4), EC 2.8.1.6
   S-Adenosyl-L-methionine + Dethiobiotin + Sulfur => Biotin + 5-Deoxyadenosine + H+ + L-methionine  (cytosol)
   Genes: 1154839.3.240.peg

Atrazine degradation
1. biuret amidohydrolase (BUAMDH)
   Biuret + H2O <=> Allophanate + Ammonium  (cytosol)
   Genes: def or SAG0115_RS0106710 or SAG0115_RS0100180 or WP_000594935.1
2. Biuret amidohydrolase (BURTADH)
   Biuret + H2O + H+ <=> CO2 + Ammonium + Urea  (cytosol)
   Genes: SAG0115_RS0106710 or def or SAG0115_RS0100180 or WP_000594935.1

C5-branched dibasic acid metabolism
1. (3S)-citryl-CoA oxaloacetate-lyase (acetyl-CoA-forming) (CCOAOAAL)
   (3S)-Citryl-CoA <=> Acetyl-CoA + H+ + Oxaloacetate  (cytosol)
   Genes: SAG0115_RS0109580 or WP_000134314.1
2. methyloxaloacetate carboxy-lyase (2-oxobutanoate-forming) (MOACL)
   2-Oxobutanoate + CO2 <=> H+ + Methyloxaloacetate  (cytosol)
   Genes: WP_000348826.1 or SAG0115_RS0100135

Steroid metabolism
1. 3alpha,7alpha,24-trihydroxy-5beta-cholestanoyl-CoA oxidoreductase (NAD) (CE5166OR)
   25(S)-trihydroxycoprostanoyl-CoA + NAD+ <=> 3a,7a-Dihydroxy-5b-24-oxocholestanoyl-CoA + H+ + NADH  (cytosol)
   Genes: SAG0115_RS0108910

tRNA Charging
1. glutamyl-tRNA reductase (GLUTRR), EC 1.2.1.70
   L-Glutamyl-tRNA(Glu) + H+ + NADPH => L-Glutamate 1-semialdehyde + NADP+ + tRNA (Glu)  (cytosol)
2. Glutamyl-tRNA synthetase (GLUTRS), EC 6.1.1.17
   ATP + L-glutamate + tRNA (Glu) => AMP + L-Glutamyl-tRNA(Glu) + Diphosphate  (cytosol)
   Genes: SAG0115_RS0106085

Biosynthesis of siderophore group nonribosomal peptides
1. isochorismatase (ICHORT), EC 3.3.2.1
   H2O + Isochorismate => 2,3-Dihydro-2,3-dihydroxybenzoate + Pyruvate  (cytosol)
   Genes: WP_000158743.1 or SAG0115_RS0108975 or WP_000128167.1

Lipopolysaccharide biosynthesis
1. 3-deoxy-manno-octulosonate cytidylyltransferase (KDOCT2), EC 2.7.7.38
   CTP + 3-Deoxy-D-manno-2-octulosonate => CMP-3-deoxy-D-manno-octulosonate + Diphosphate  (cytosol)
   Genes: SAG0115_RS0106805 or QOR44_RS09075
2. dTDP-4-dehydrorhamnose reductase, reversible (TDPDRRr), EC 1.1.1.133
   dTDP-4-dehydro-6-deoxy-L-mannose(2-) + H+ + NADPH <=> dTDP-L-rhamnose + NADP+  (cytosol)
   Genes: SAG0115_RS0100290 or SAG0115_RS0100290

Histone phosphorylation
1. [Protein]-L-serine epimerase (LSERE)
   Protein serine <=> [Protein]-D-serine  (cytosol)
   Genes: racE or SAG0115_RS0109255
2. ATP:protein-L-histidine N(pi)-phosphotransferase (PHPT)
   ATP + Protein histidine => ADP + H+ + Protein N-pros-phosphohistidine  (cytosol)
   Genes: WP_000047535.1 or SAG0115_RS0108160

Limonene and pinene degradation
1. cis-2-Methyl-5-isopropylhexa-2,5-dienal dehydrogenase (MIPHDDH)
   cis-2-Methyl-5-isopropylhexa-2,5-dienal + H2O + NAD+ <=> cis-2-Methyl-5-isopropylhexa-2,5-dienoic acid + 2 H+ + NADH  (cytosol)
   Genes: WP_000542452.1 or SAG0115_RS0103590
2. trans-2-Methyl-5-isopropylhexa-2,5-dienal dehydrogenase (TMIPHDH)
   H2O + NAD+ + trans-2-Methyl-5-isopropylhexa-2,5-dienal <=> 2 H+ + NADH + trans-2-Methyl-5-isopropylhexa-2,5-dienoic acid  (cytosol)
   Genes: WP_000542452.1 or SAG0115_RS0103590

Primary amine metabolism
1. N-Methyl-2-oxoglutaramate methylamidohydrolase (MOGMAH)
   H2O + N-Methyl-2-oxoglutaramate <=> 2-Oxoglutarate + methylammonium  (cytosol)
   Genes: WP_000231320.1 or WP_000392204.1 or WP_017647531.1

Citric acid cycle
1. ITP oxaloacetate carboxy lyase adding ITP phosphoenolpyruvate forming, irreversible (OAACLi)
   ITP(3-) + Oxaloacetate => CO2 + IDP(3-) + Phosphoenolpyruvate  (cytosol)
   Genes: WP_000595815.1 or SAG0115_RS0103650

Unassigned
1. Oxaloacetate Decarboxylase (OAADC), EC 1.1.1.38, 1.1.1.40, 4.1.1.-, 4.1.1.3
   H+ + Oxaloacetate => CO2 + Pyruvate  (cytosol)
   Genes: WP_000348826.1 or SAG0115_RS0100135
2. ATP:(R)-Glycerate 3-Phosphotransferase Ec:2.7.1.31 (r0339)
   ATP + D-glycerate => 3-Phospho-D-glycerate + ADP + H+  (cytosol)
   Genes: SAG0115_RS0101750 or WP_000869898.1 or SAG0115_RS0102390

Cyanoamino acid metabolism
1. (Z)-phenylacetaldehyde-oxime hydro-lyase (PACALDOHL)
   (Z)-Phenylacetaldehyde oxime <=> Benzyl cyanide + H2O  (cytosol)
   Genes: WP_000625941.1 or WP_000369172.1 or SAG0115_RS0108855

Oxidative phosphorylation
1. Inorganic Diphosphatase (PPA), EC 3.6.1.1
   H2O + Diphosphate => H+ + 2 phosphate  (cytosol)
   Genes: WP_000036015.1 or SAG0115_RS0100425

Lipoate metabolism
1. RE1944 (RE1944C), EC 2.3.1.65
   ATP + Lipoate <=> lipoyl-AMP(1-) + Diphosphate  (cytosol)
   Genes: SAG0115_RS0103610 or SAG0115_RS0102830

Selenoamino acid metabolism
1. Se-Adenosylselenohomocysteine Hydrolase (SEAHCYSHYD), EC 3.3.1.1
   H2O + Se-Adenosylselenohomocysteine => Adenosine + Selenohomocysteine  (cytosol)
   Genes: WP_000128167.1 or SAG0115_RS0108975 or WP_000158743.1
2. Selenate Adenylyltransferase (SELADT), EC 2.7.7.4
   ATP + H+ + selenate => Adenylylselenate + Diphosphate  (cytosol)
   Genes: WP_000802346.1

ROS detoxification
1. Superoxide Dismutase (SPODM), EC 1.15.1.1
   2 H+ + 2 superoxide => Hydrogen peroxide + O2  (cytosol)
   Genes: SAG0115_RS0102365
2. hydrogen peroxide reductase (thioredoxin) (THIORDXi), EC 1.11.1.7
   Hydrogen peroxide + Reduced thioredoxin => 2 H2O + Oxidized thioredoxin  (cytosol)
   Genes: SAG0115_RS0108685

Taurine and hypotaurine metabolism
1. Hypotaurine:NAD+ Oxidoreductase (r0381)
   H2O + Hypotaurine + NAD+ <=> H+ + NADH + Taurine  (cytosol)
   Genes: WP_000043887.1
2. L-arginine:taurine amidinotransferase (TAUAT)
   L-arginine + Taurine <=> Ornithine + Taurocyamine  (cytosol)
   Genes: fsa or SAG0115_RS0108020 or SAG0115_RS0106540

Others
1. triphosphoribosyl-dephospho-CoA synthase (TPRDPCOAS)
   ATP + Dephospho-CoA + H+ <=> Adenine + 2-(5-triphosphoribosyl)-3-dephospho-CoA  (cytosol)
   Genes: upp or SAG0115_RS0100590 or WP_000155910.1 or SAG0115_RS0109325
2. Peptide-methionine thioredoxin-disulfide S-oxidoreductase (TRDOXOX)
   H2O + Peptide-L-methionine + Oxidized thioredoxin <=> Peptide-L-methionine (R)-S-oxide + Reduced thioredoxin  (cytosol)
   Genes: SAG0115_RS0102940

CoA catabolism
1. ATP:Pantothenate 4-Phosphotransferase (r0679), EC 2.7.1.33
   N-[(R)-pantothenoyl]-L-cysteinate + ATP <=> N-((R)-4-Phosphopantothenoyl)-L-cysteine + ADP + H+  (cytosol)
   Genes: SAG0115_RS0103030

Bile acid synthesis
1. Alcohol Dehydrogenase Bile Acid Biosynthesis (r0739)
   NAD+ + 5beta-cholestane-3alpha,7alpha,26-triol <=> H+ + NADH + 3alpha,7alpha-dihydroxy-5beta-cholestan-26-al  (cytosol)
   Genes: QOR44_RS07990 or SAG0115_RS0105235 or SAG0115_RS0105230